Starch and sucrose metabolism in Lacticaseibacillus rhamnosus
Subsystem of Lactobacillus rhamnosus LMS2-1 (Tjmoutinho/Lactobacillus), a genome-scale metabolic model of Lacticaseibacillus rhamnosus. It holds 12 reactions and 18 genes.
The model file names no subsystems; reactions are grouped by the subsystem or pathway that their identifiers have in BiGG, VMH, KEGG or MetaCyc, so a group may be only a fragment of its pathway.

reaction | equation | compartment | EC | gene rule | PMID
ATP:alpha-D-glucose-1-phosphate adenylyltransferase | ATP + Glucose-1-phosphate <=> PPi + ADPglucose | cytosol | 2.7.7.27 | 525361_._3_._peg_._2424 and 525361_._3_._peg_._2425 | -
alpha,alpha-Trehalose:orthophosphate beta-D-glucosyltransferase | Phosphate + TRHL <=> D-Glucose + beta-D-Glucose 1-phosphate | cytosol | 2.4.1.64 | 525361_._3_._peg_._906 | -
Maltose:phosphate 1-beta-D-glucosyltransferase | Phosphate + Maltose <=> D-Glucose + beta-D-Glucose 1-phosphate | cytosol | 2.4.1.8 | 525361_._3_._peg_._906 | -
alpha,alpha-Trehalose-6-phosphate phosphoglucohydrolase | H2O + Trehalose 6-phosphate <=> D-Glucose + D-glucose-6-phosphate | cytosol | 3.2.1.122, 3.2.1.93 | 525361_._3_._peg_._2039 or 525361_._3_._peg_._2127 | -
Maltodextrin glucosidase (maltotriose) | H2O + Amylotriose <=> D-Glucose + Maltose | cytosol | 2.4.1.8, 3.2.1.20 | 525361_._3_._peg_._1174 or 525361_._3_._peg_._1972 or 525361_._3_._peg_._1973 | -
alpha,alpha-Trehalose glucohydrolase | H2O + TRHL <=> 2 D-Glucose | cytosol | 3.2.1.28 | 525361_._3_._peg_._1624 | -
maltose glucohydrolase | H2O + Maltose => 2 D-Glucose | cytosol | 3.2.1.20 | (525361_._3_._peg_._1174 or 525361_._3_._peg_._1972 or 525361_._3_._peg_._1973) or 525361_._3_._peg_._2037 or (525361_._3_._peg_._1585 or 525361_._3_._peg_._1586) | -
beta-D-Glucose 1-phosphate 1,6-phosphomutase | beta-D-Glucose 1-phosphate <=> beta-D-Glucose 6-phosphate | cytosol | 5.4.2.6 | 525361_._3_._peg_._907 or 525361_._3_._peg_._907 | -
cellobiose glucohydrolase | H2O + CELB => 2 beta-D-Glucose | cytosol | 3.2.1.21 | 525361_._3_._peg_._2201 | -
3-phospho-D-glyceroyl-phosphate:alpha-D-glucose-1-phosphate 6-phosphotransferase | H+ + Glucose-1-phosphate + 1,3-Bisphospho-D-glycerate <=> 3-Phosphoglycerate + alpha-D-glucose-1,6-biphosphate | cytosol | 2.7.1.106 | 525361_._3_._peg_._314 | -
Maltose-6'-phosphate 6-phosphoglucohydrolase | H2O + maltose-6-phosphate => D-Glucose + D-glucose-6-phosphate | cytosol | 3.2.1.122 | 525361_._3_._peg_._1149 or 525361_._3_._peg_._1987 or 525361_._3_._peg_._2008 | -
cellobiose glucohydrolase | H2O + CELB => 2 D-Glucose | cytosol | 3.2.1.21, 3.2.1.74 | 525361_._3_._peg_._2201 | -

Genes: 525361_._3_._peg_._1174, 525361_._3_._peg_._1972, 525361_._3_._peg_._1973, 525361_._3_._peg_._2037, 525361_._3_._peg_._1585, 525361_._3_._peg_._1586, 525361_._3_._peg_._2424, 525361_._3_._peg_._2425, 525361_._3_._peg_._906, 525361_._3_._peg_._2201, 525361_._3_._peg_._314, 525361_._3_._peg_._907, 525361_._3_._peg_._2039, 525361_._3_._peg_._2127, 525361_._3_._peg_._1149, 525361_._3_._peg_._1987, 525361_._3_._peg_._2008, 525361_._3_._peg_._1624